De Novo Triacylglycerol Biosynthesis TG(18:1(11Z)/18:1(9Z)/22:5(4Z,7Z,10Z,13Z,16Z)) (SMP0074889, PW075905)

Organism: Bos taurus
Category: Metabolic

Reactions:
1. NADH + Dihydroxyacetone phosphate + Hydrogen Ion => NAD + Glycerol 3-phosphate; catalyst: Glycerol-3-phosphate dehydrogenase [NAD(+)], cytoplasmic (GPD1)
2. Glycerol 3-phosphate + cis-Vaccenoyl-CoA => Coenzyme A + LPA(18:1(11Z)/0:0); catalyst: Dihydroxyacetone phosphate acyltransferase (GNPAT)
3. Transport: LPA(18:1(11Z)/0:0) [Mitochondrial Outer Membrane] => LPA(18:1(11Z)/0:0) [Endoplasmic Reticulum Membrane]
4. Oleoyl-CoA + LPA(18:1(11Z)/0:0) => Coenzyme A + PA(18:1(11Z)/18:1(9Z)); catalyst: 1-acyl-sn-glycerol-3-phosphate acyltransferase alpha (AGPAT1)
5. Water + PA(18:1(11Z)/18:1(9Z)) => DG(18:1(11Z)/18:1(9Z)/0:0) + Phosphate; catalyst: Lipin 1 (LPIN1)
6. Osbondoyl-CoA + DG(18:1(11Z)/18:1(9Z)/0:0) => Coenzyme A + TG(18:1(11Z)/18:1(9Z)/22:5(4Z,7Z,10Z,13Z,16Z)); catalyst: Diacylglycerol O-acyltransferase 1 (DGAT1)

Linked pathways:
Glycolysis via Dihydroxyacetone phosphate

Proteins:
Glycerol-3-phosphate dehydrogenase [NAD(+)], cytoplasmic (GPD1, Q5EA88); Dihydroxyacetone phosphate acyltransferase (GNPAT, A4IF87); Lipin 1 (LPIN1, E1BPE8); Diacylglycerol O-acyltransferase 1 (DGAT1, Q8MK44); 1-acyl-sn-glycerol-3-phosphate acyltransferase alpha (AGPAT1, Q95JH2)

Metabolites:
Coenzyme A; DG(18:1(11Z)/18:1(9Z)/0:0); Dihydroxyacetone phosphate; Glycerol 3-phosphate; Hydrogen Ion; LPA(18:1(11Z)/0:0); NAD; NADH; Oleoyl-CoA; Osbondoyl-CoA; PA(18:1(11Z)/18:1(9Z)); Phosphate; TG(18:1(11Z)/18:1(9Z)/22:5(4Z,7Z,10Z,13Z,16Z)); Water; cis-Vaccenoyl-CoA

Summary:
A triglyceride (TG, triacylglycerol, TAG, or triacylglyceride) is an ester derived from glycerol and three fatty acids. Triglycerides are the main constituents of body fat in humans and other animals, as well as vegetable fat. They are also present in the blood to enable the bidirectional transference of adipose fat and blood glucose from the liver, and are a major component of human skin oils (Wikipedia). De novo biosynthesis of triglycerides is also known as the phosphatidic acid pathway, and it is mainly associated with the liver and adipose tissue. All membrane-localized enzymes are coloured dark green in the image. First, dihydroxyacetone phosphate (or glycerone phosphate) from glycolysis is used by the cytosolic enzyme glycerol-3-phosphate dehydrogenase [NAD(+)] to synthesize sn-glycerol 3-phosphate. Second, the mitochondrial outer membrane enzyme glycerol-3-phosphate acyltransferase esterifies an acyl-group to the sn-1 position of sn-glycerol 3-phosphate to form 1-acyl-sn-glycerol 3-phosphate (lysophosphatidic acid or LPA). The next three steps are localized to the endoplasmic reticulum membrane. The enzyme 1-acyl-sn-glycerol-3-phosphate acyltransferase converts LPA into phosphatidic acid (1,2-diacyl-sn-glycerol 3-phosphate) by esterifying an acyl-group to the sn-2 position of the glycerol backbone. Next, magnesium-dependent phosphatidate phosphatase catalyzes the conversion of phosphatidic acid into diacylglycerol. Last, the enzyme diacylglycerol O-acyltransferase synthesizes triacylglycerol from diacylglycerol and a fatty acyl-CoA.